PlantCoreMetabolism v1.3.0 (Toepfer-Lab/Anatomical_Constraints_C4): formaldehydeoxidationV(tetrahydrofolatepathway)
Organism: an organism or community that the file does not name
3 reactions.

1. FORMATETHFLIG-RXN:Formate--tetrahydrofolate ligase, EC 6.3.4.3
   0.4 H+ [plastid] + Formate [plastid] + Tetrahydrofolate [plastid] + 0.9 ATP [plastid] + 0.1 aATP [plastid] -> 0.2 aADP [plastid] + 0.3 aPi [cytoplasm] + 0.7 Pi [cytoplasm] + 0.8 ADP [plastid] + 10-FORMYL-THF [plastid]

2. METHYLENETHFDEHYDROG-NADP-RXN:Methylenetetrahydrofolate dehydrogenase (NADP+), EC 1.5.1.5
   NADP + METHYLENE-THF -> NADPH + 5-10-METHENYL-THF  (cytoplasm)

3. METHENYLTHFCYCLOHYDRO-RXN:Methenyltetrahydrofolate cyclohydrolase, EC 3.5.4.9
   5-10-METHENYL-THF + H2O -> H+ + 10-FORMYL-THF  (cytoplasm)